Reactions with no subsystem in Ruegeria pomeroyi (part 2 of 3)
Subsystem of Silicibacter pomeroyi DSS-3 SEED model (ModelSEED/ProjectNotebooks), a genome-scale metabolic model of Ruegeria pomeroyi. It holds 526 reactions and 399 genes.

- ATP + CoA + H+ + ocdca -> PPi + AMP + strcoa in the cytosol. fatty-acid--CoA ligase (octadecanoate) (EC 6.2.1.3), encoded by (peg.1859) or (peg.2930) or (peg.380).
- H2O + 2-Acyl-sn-glycero-3-phosphoglycerol octadecanoyl <-> H+ + ocdca + Glycerophosphoglycerol in the cytosol. Lysophospholipase L2 (2-acylglycerophosphoglycerol, n-C18:0) (EC 3.1.1.5), encoded by peg.1824.
- H2O + 1-Acyl-sn-glycero-3-phosphoglycerol hexadec-9-enoyl <-> H+ + Glycerophosphoglycerol + hexadecenoate in the cytosol. Lysophospholipase L1 (2-acylglycerophosphoglycerol, n-C16:1) (periplasm) (EC 3.1.1.5), encoded by peg.1824.
- H2O + 1-Acyl-sn-glycero-3-phosphoglycerol octadec-11-enoyl <-> H+ + Glycerophosphoglycerol + octadecenoate in the cytosol. Lysophospholipase L1 (2-acylglycerophosphoglycerol, n-C18:1) (periplasm) (EC 3.1.1.5), encoded by peg.1824.
- H2O + 2-Acyl-sn-glycero-3-phosphoglycerol tetradecanoyl <-> H+ + Glycerophosphoglycerol + Myristic acid in the cytosol. Lysophospholipase L2 (2-acylglycerophosphoglycerol, n-C14:0) (EC 3.1.1.5), encoded by peg.1824.
- H2O + 2-Acyl-sn-glycero-3-phosphoglycerol dodecanoyl <-> H+ + ddca + Glycerophosphoglycerol in the cytosol. Lysophospholipase L2 (2-acylglycerophosphoglycerol, n-C12:0) (EC 3.1.1.5), encoded by peg.1824.
- H2O + 2-Acyl-sn-glycero-3-phosphoglycerol hexadec-9-enoyl <-> H+ + Glycerophosphoglycerol + hexadecenoate in the cytosol. Lysophospholipase L2 (2-acylglycerophosphoglycerol, n-C16:1) (EC 3.1.1.5), encoded by peg.1824.
- H2O + 1-Acyl-sn-glycero-3-phosphoglycerol tetradec-7-enoyl <-> H+ + Glycerophosphoglycerol + tetradecenoate in the cytosol. Lysophospholipase L1 (2-acylglycerophosphoglycerol, n-C14:1) (periplasm) (EC 3.1.1.5), encoded by peg.1824.
- ATP + CoA + H+ + hexadecenoate -> PPi + AMP + Hexadecenoyl-CoA in the cytosol. fatty-acid--CoA ligase (hexadecenoate), peroxisomal (EC 6.2.1.3), encoded by (peg.1859) or (peg.2930) or (peg.380).
- ATP + CoA + H+ + Myristic acid -> PPi + AMP + Myristoyl-CoA in the cytosol. fatty-acid--CoA ligase (tetradecanoate) (EC 6.2.1.3), encoded by (peg.1859) or (peg.2930) or (peg.380).
- ATP + CoA + H+ + octadecenoate -> PPi + AMP + Octadecenoyl-CoA in the cytosol. fatty-acid--CoA ligase (octadecenoate) (EC 6.2.1.3), encoded by (peg.1859) or (peg.2930) or (peg.380).
- Dodecanoyl-ACP + 1-dodecanoyl-sn-glycerol 3-phosphate -> ACP + 1,2-didodecanoyl-sn-glycerol 3-phosphate in the cytosol. 1-tetradecanoyl-sn-glycerol 3-phosphate O-acyltransferase (n-C12:0) (EC 2.3.1.51), encoded by (peg.2503) or (peg.2840).
- CTP + 1,2-didodecanoyl-sn-glycerol 3-phosphate <-> PPi + CDP-1,2-didodecanoylglycerol in the cytosol. CDP-diacylglycerol synthetase (n-C12:0) (EC 2.7.7.41), encoded by peg.2074.
- L-Serine + CDP-1,2-didodecanoylglycerol -> CMP + H+ + phosphatidylserine didodecanoyl in the cytosol. Phosphatidylserine syntase (n-C12:0) (EC 2.7.8.8), encoded by peg.95.
- 2 H+ + phosphatidylserine didodecanoyl <-> CO2 + phosphatidylethanolamine didodecanoyl in the cytosol. Phosphatidylserine decarboxylase (n-C12:0) (EC 4.1.1.65), encoded by peg.94.
- NADPH + H+ + 5-methyl-3-oxo-hexanoyl-ACP <-> NADP + 5-methyl-3-hydroxy-hexanoyl-ACP in the cytosol. 5-methyl-3-oxo-hexanoyl-ACP:NADP+ oxidoreductase (EC 1.1.1.0), encoded by peg.2588.
- 5-methyl-3-hydroxy-hexanoyl-ACP <-> H2O + 5-methyl-trans-hex-2-enoyl-ACP in the cytosol. 5-methyl-3-hydroxy-hexanoyl-ACP hydro-lyase (EC 4.2.1.0), encoded by peg.2080.
- NADH + H+ + 5-methyl-trans-hex-2-enoyl-ACP -> NAD + 5-methyl-hexanoyl-ACP in the cytosol. 5-methyl-trans-hex-2-enoyl-ACP:NAD+ oxidoreductase (A-specific) (EC 1.3.1.0), encoded by (peg.2405) or (peg.435).
- H+ + Malonyl-acyl-carrierprotein- + 5-methyl-hexanoyl-ACP -> CO2 + ACP + 7-methyl-3-oxo-octanoyl-ACP in the cytosol. 5-methyl-hexanoyl-ACP:malonyl-[acyl-carrier-protein] C-acyltransferase (decarboxylating) (EC 2.3.1.0), encoded by peg.2584 and peg.2884.
- NADPH + H+ + 7-methyl-3-oxo-octanoyl-ACP <-> NADP + 7-methyl-3-hydroxy-octanoyl-ACP in the cytosol. 7-methyl-3-oxo-octanoyl-ACP:NADP+ oxidoreductase (EC 1.1.1.0), encoded by peg.2588.
- 7-methyl-3-hydroxy-octanoyl-ACP <-> H2O + 7-methyl-trans-oct-2-enoyl-ACP in the cytosol. 7-methyl-3-hydroxy-octanoyl-ACP hydro-lyase (EC 4.2.1.0), encoded by peg.2080.
- NADH + H+ + 7-methyl-trans-oct-2-enoyl-ACP -> NAD + 7-methyl-octanoyl-ACP in the cytosol. 7-methyl-trans-oct-2-enoyl-ACP:NAD+ oxidoreductase (A-specific) (EC 1.3.1.0), encoded by (peg.2405) or (peg.435).
- H+ + Malonyl-acyl-carrierprotein- + 7-methyl-octanoyl-ACP -> CO2 + ACP + 9-methyl-3-oxo-decanoyl-ACP in the cytosol. 7-methyl-octanoyl-ACP:malonyl-[acyl-carrier-protein] C-acyltransferase (decarboxylating) (EC 2.3.1.0), encoded by peg.2584 and peg.2884.
- NADPH + H+ + 9-methyl-3-oxo-decanoyl-ACP <-> NADP + 9-methyl-3-hydroxy-decanoyl-ACP in the cytosol. 9-methyl-3-oxo-decanoyl-ACP:NADP+ oxidoreductase (EC 1.1.1.0), encoded by peg.2588.
- 9-methyl-3-hydroxy-decanoyl-ACP <-> H2O + 9-methyl-trans-dec-2-enoyl-ACP in the cytosol. 9-methyl-3-hydroxy-decanoyl-ACP hydro-lyase (EC 4.2.1.0), encoded by peg.2080.
- NADH + H+ + 9-methyl-trans-dec-2-enoyl-ACP -> NAD + 9-methyl-decanoyl-ACP in the cytosol. 9-methyl-trans-dec-2-enoyl-ACP:NAD+ oxidoreductase (A-specific) (EC 1.3.1.0), encoded by (peg.2405) or (peg.435).
- H+ + Malonyl-acyl-carrierprotein- + 9-methyl-decanoyl-ACP -> CO2 + ACP + 11-methyl-3-oxo-dodecanoyl-ACP in the cytosol. 9-methyl-decanoyl-ACP:malonyl-[acyl-carrier-protein] C-acyltransferase (decarboxylating) (EC 2.3.1.0), encoded by peg.2584 and peg.2884.
- NADPH + H+ + 11-methyl-3-oxo-dodecanoyl-ACP <-> NADP + 11-methyl-3-hydroxy-dodecanoyl-ACP in the cytosol. 11-methyl-3-oxo-dodecanoyl-ACP:NADP+ oxidoreductase (EC 1.1.1.0), encoded by peg.2588.
- 11-methyl-3-hydroxy-dodecanoyl-ACP <-> H2O + 11-methyl-trans-dodec-2-enoyl-ACP in the cytosol. 11-methyl-3-hydroxy-dodecanoyl-ACP hydro-lyase (EC 4.2.1.0), encoded by peg.2080.
- NADH + H+ + 11-methyl-trans-dodec-2-enoyl-ACP -> NAD + 11-methyl-dodecanoyl-ACP in the cytosol. 11-methyl-trans-dodec-2-enoyl-ACP:NAD+ oxidoreductase (A-specific) (EC 1.3.1.0), encoded by (peg.2405) or (peg.435).
- H+ + Malonyl-acyl-carrierprotein- + 11-methyl-dodecanoyl-ACP -> CO2 + ACP + 13-methyl-3-oxo-tetra-decanoyl-ACP in the cytosol. 11-methyl-dodecanoyl-ACP:malonyl-[acyl-carrier-protein] C-acyltransferase (decarboxylating) (EC 2.3.1.0), encoded by peg.2584 and peg.2884.
- NADPH + H+ + 13-methyl-3-oxo-tetra-decanoyl-ACP <-> NADP + 13-methyl-3-hydroxy-tetra-decanoyl-ACP in the cytosol. 13-methyl-3-oxo-tetra-decanoyl-ACP:NADP+ oxidoreductase (EC 1.1.1.0), encoded by peg.2588.
- 13-methyl-3-hydroxy-tetra-decanoyl-ACP <-> H2O + 13-methyl-trans-tetra-dec-2-enoyl-ACP in the cytosol. 13-methyl-3-hydroxy-tetra-decanoyl-ACP hydro-lyase (EC 4.2.1.0), encoded by peg.2080.
- NADH + H+ + 13-methyl-trans-tetra-dec-2-enoyl-ACP -> NAD + 13-methyl-tetra-decanoyl-ACP in the cytosol. 13-methyl-trans-tetra-dec-2-enoyl-ACP:NAD+ oxidoreductase (A-specific) (EC 1.3.1.0), encoded by (peg.2405) or (peg.435).
- H+ + Malonyl-acyl-carrierprotein- + 13-methyl-tetra-decanoyl-ACP -> CO2 + ACP + 15-methyl-3-oxo-hexa-decanoyl-ACP in the cytosol. 13-methyl-tetra-decanoyl-ACP:malonyl-[acyl-carrier-protein] C-acyltransferase (decarboxylating) (EC 2.3.1.0), encoded by peg.2584 and peg.2884.
- NADPH + H+ + 15-methyl-3-oxo-hexa-decanoyl-ACP <-> NADP + 15-methyl-3-hydroxy-hexa-decanoyl-ACP in the cytosol. 15-methyl-3-oxo-hexa-decanoyl-ACP:NADP+ oxidoreductase (EC 1.1.1.0), encoded by peg.2588.
- 15-methyl-3-hydroxy-hexa-decanoyl-ACP <-> H2O + 15-methyl-trans-hexa-dec-2-enoyl-ACP in the cytosol. 15-methyl-3-hydroxy-hexa-decanoyl-ACP hydro-lyase (EC 4.2.1.0), encoded by peg.2080.
- NADH + H+ + 15-methyl-trans-hexa-dec-2-enoyl-ACP -> NAD + 15-methyl-hexa-decanoyl-ACP in the cytosol. 15-methyl-trans-hexa-dec-2-enoyl-ACP:NAD+ oxidoreductase (A-specific) (EC 1.3.1.0), encoded by (peg.2405) or (peg.435).
- NADPH + H+ + 4-methyl-3-oxo-hexanoyl-ACP <-> NADP + 4-methyl-3-hydroxy-hexanoyl-ACP in the cytosol. 4-methyl-3-oxo-hexanoyl-ACP:NADP+ oxidoreductase (EC 1.1.1.0), encoded by peg.2588.
- 4-methyl-3-hydroxy-hexanoyl-ACP <-> H2O + 4-methyl-trans-hex-2-enoyl-ACP in the cytosol. 4-methyl-3-hydroxy-hexanoyl-ACP hydro-lyase (EC 4.2.1.0), encoded by peg.2080.
- NADH + H+ + 4-methyl-trans-hex-2-enoyl-ACP -> NAD + 4-methyl-hexanoyl-ACP in the cytosol. 4-methyl-trans-hex-2-enoyl-ACP:NAD+ oxidoreductase (A-specific) (EC 1.3.1.0), encoded by (peg.2405) or (peg.435).
- H+ + Malonyl-acyl-carrierprotein- + 4-methyl-hexanoyl-ACP -> CO2 + ACP + 6-methyl-3-oxo-octanoyl-ACP in the cytosol. 4-methyl-hexanoyl-ACP:malonyl-[acyl-carrier-protein] C-acyltransferase (decarboxylating) (EC 2.3.1.0), encoded by peg.2584 and peg.2884.
- NADPH + H+ + 6-methyl-3-oxo-octanoyl-ACP <-> NADP + 6-methyl-3-hydroxy-octanoyl-ACP in the cytosol. 6-methyl-3-oxo-octanoyl-ACP:NADP+ oxidoreductase (EC 1.1.1.0), encoded by peg.2588.
- 6-methyl-3-hydroxy-octanoyl-ACP <-> H2O + 6-methyl-trans-oct-2-enoyl-ACP in the cytosol. 6-methyl-3-hydroxy-octanoyl-ACP hydro-lyase (EC 4.2.1.0), encoded by peg.2080.
- NADH + H+ + 6-methyl-trans-oct-2-enoyl-ACP -> NAD + 6-methyl-octanoyl-ACP in the cytosol. 6-methyl-trans-oct-2-enoyl-ACP:NAD+ oxidoreductase (A-specific) (EC 1.3.1.0), encoded by (peg.2405) or (peg.435).
- H+ + Malonyl-acyl-carrierprotein- + 6-methyl-octanoyl-ACP -> CO2 + ACP + 8-methyl-3-oxo-decanoyl-ACP in the cytosol. 6-methyl-octanoyl-ACP:malonyl-[acyl-carrier-protein] C-acyltransferase (decarboxylating) (EC 2.3.1.0), encoded by peg.2584 and peg.2884.
- NADPH + H+ + 8-methyl-3-oxo-decanoyl-ACP <-> NADP + 8-methyl-3-hydroxy-decanoyl-ACP in the cytosol. 8-methyl-3-oxo-decanoyl-ACP:NADP+ oxidoreductase (EC 1.1.1.0), encoded by peg.2588.
- 8-methyl-3-hydroxy-decanoyl-ACP <-> H2O + 8-methyl-trans-dec-2-enoyl-ACP in the cytosol. 8-methyl-3-hydroxy-decanoyl-ACP hydro-lyase (EC 4.2.1.0), encoded by peg.2080.
- NADH + H+ + 8-methyl-trans-dec-2-enoyl-ACP -> NAD + 8-methyl-decanoyl-ACP in the cytosol. 8-methyl-trans-dec-2-enoyl-ACP:NAD+ oxidoreductase (A-specific) (EC 1.3.1.0), encoded by (peg.2405) or (peg.435).
- H+ + Malonyl-acyl-carrierprotein- + 8-methyl-decanoyl-ACP -> CO2 + ACP + 10-methyl-3-oxo-dodecanoyl-ACP in the cytosol. 8-methyl-decanoyl-ACP:malonyl-[acyl-carrier-protein] C-acyltransferase (decarboxylating) (EC 2.3.1.0), encoded by peg.2584 and peg.2884.
- NADPH + H+ + 10-methyl-3-oxo-dodecanoyl-ACP <-> NADP + 10-methyl-3-hydroxy-dodecanoyl-ACP in the cytosol. 10-methyl-3-oxo-dodecanoyl-ACP:NADP+ oxidoreductase (EC 1.1.1.0), encoded by peg.2588.
- 10-methyl-3-hydroxy-dodecanoyl-ACP <-> H2O + 10-methyl-trans-dodec-2-enoyl-ACP in the cytosol. 10-methyl-3-hydroxy-dodecanoyl-ACP hydro-lyase (EC 4.2.1.0), encoded by peg.2080.
- NADH + H+ + 10-methyl-trans-dodec-2-enoyl-ACP -> NAD + 10-methyl-dodecanoyl-ACP in the cytosol. 10-methyl-trans-dodec-2-enoyl-ACP:NAD+ oxidoreductase (A-specific) (EC 1.3.1.0), encoded by (peg.2405) or (peg.435).
- H+ + Malonyl-acyl-carrierprotein- + 10-methyl-dodecanoyl-ACP -> CO2 + ACP + 12-methyl-3-oxo-tetra-decanoyl-ACP in the cytosol. 10-methyl-dodecanoyl-ACP:malonyl-[acyl-carrier-protein] C-acyltransferase (decarboxylating) (EC 2.3.1.0), encoded by peg.2584 and peg.2884.
- NADPH + H+ + 12-methyl-3-oxo-tetra-decanoyl-ACP <-> NADP + 12-methyl-3-hydroxy-tetra-decanoyl-ACP in the cytosol. 12-methyl-3-oxo-tetra-decanoyl-ACP:NADP+ oxidoreductase (EC 1.1.1.0), encoded by peg.2588.
- 12-methyl-3-hydroxy-tetra-decanoyl-ACP <-> H2O + 12-methyl-trans-tetra-dec-2-enoyl-ACP in the cytosol. 12-methyl-3-hydroxy-tetra-decanoyl-ACP hydro-lyase (EC 4.2.1.0), encoded by peg.2080.
- NADH + H+ + 12-methyl-trans-tetra-dec-2-enoyl-ACP -> NAD + 12-methyl-tetra-decanoyl-ACP in the cytosol. 12-methyl-trans-tetra-dec-2-enoyl-ACP:NAD+ oxidoreductase (A-specific) (EC 1.3.1.0), encoded by (peg.2405) or (peg.435).
- H+ + Malonyl-acyl-carrierprotein- + 12-methyl-tetra-decanoyl-ACP -> CO2 + ACP + 14-methyl-3-oxo-hexa-decanoyl-ACP in the cytosol. 12-methyl-tetra-decanoyl-ACP:malonyl-[acyl-carrier-protein] C-acyltransferase (decarboxylating) (EC 2.3.1.0), encoded by peg.2584 and peg.2884.
- NADPH + H+ + 14-methyl-3-oxo-hexa-decanoyl-ACP <-> NADP + 14-methyl-3-hydroxy-hexa-decanoyl-ACP in the cytosol. 14-methyl-3-oxo-hexa-decanoyl-ACP:NADP+ oxidoreductase (EC 1.1.1.0), encoded by peg.2588.
- 14-methyl-3-hydroxy-hexa-decanoyl-ACP <-> H2O + 14-methyl-trans-hexa-dec-2-enoyl-ACP in the cytosol. 14-methyl-3-hydroxy-hexa-decanoyl-ACP hydro-lyase (EC 4.2.1.0), encoded by peg.2080.
- NADH + H+ + 14-methyl-trans-hexa-dec-2-enoyl-ACP -> NAD + 14-methyl-hexa-decanoyl-ACP in the cytosol. 14-methyl-trans-hexa-dec-2-enoyl-ACP:NAD+ oxidoreductase (A-specific) (EC 1.3.1.0), encoded by (peg.2405) or (peg.435).
- NADPH + H+ + 4-methyl-3-oxo-pentanoyl-ACP <-> NADP + 4-methyl-3-hydroxy-pentanoyl-ACP in the cytosol. 4-methyl-3-oxo-pentanoyl-ACP:NADP+ oxidoreductase (EC 1.1.1.0), encoded by peg.2588.
- 4-methyl-3-hydroxy-pentanoyl-ACP <-> H2O + 4-methyl-trans-pent-2-enoyl-ACP in the cytosol. 4-methyl-3-hydroxy-pentanoyl-ACP hydro-lyase (EC 4.2.1.0), encoded by peg.2080.
- NADH + H+ + 4-methyl-trans-pent-2-enoyl-ACP -> NAD + 4-methyl-pentanoyl-ACP in the cytosol. 4-methyl-trans-pent-2-enoyl-ACP:NAD+ oxidoreductase (A-specific) (EC 1.3.1.0), encoded by (peg.2405) or (peg.435).
- H+ + Malonyl-acyl-carrierprotein- + 4-methyl-pentanoyl-ACP -> CO2 + ACP + 6-methyl-3-oxo-heptanoyl-ACP in the cytosol. 4-methyl-pentanoyl-ACP:malonyl-[acyl-carrier-protein] C-acyltransferase (decarboxylating) (EC 2.3.1.0), encoded by peg.2584 and peg.2884.
- NADPH + H+ + 6-methyl-3-oxo-heptanoyl-ACP <-> NADP + 6-methyl-3-hydroxy-heptanoyl-ACP in the cytosol. 6-methyl-3-oxo-heptanoyl-ACP:NADP+ oxidoreductase (EC 1.1.1.0), encoded by peg.2588.
- 6-methyl-3-hydroxy-heptanoyl-ACP <-> H2O + 6-methyl-trans-hept-2-enoyl-ACP in the cytosol. 6-methyl-3-hydroxy-heptanoyl-ACP hydro-lyase (EC 4.2.1.0), encoded by peg.2080.
- NADH + H+ + 6-methyl-trans-hept-2-enoyl-ACP -> NAD + 6-methyl-heptanoyl-ACP in the cytosol. 6-methyl-trans-hept-2-enoyl-ACP:NAD+ oxidoreductase (A-specific) (EC 1.3.1.0), encoded by (peg.2405) or (peg.435).
- H+ + Malonyl-acyl-carrierprotein- + 6-methyl-heptanoyl-ACP -> CO2 + ACP + 8-methyl-3-oxo-nonanoyl-ACP in the cytosol. 6-methyl-heptanoyl-ACP:malonyl-[acyl-carrier-protein] C-acyltransferase (decarboxylating) (EC 2.3.1.0), encoded by peg.2584 and peg.2884.
- NADPH + H+ + 8-methyl-3-oxo-nonanoyl-ACP <-> NADP + 8-methyl-3-hydroxy-nonanoyl-ACP in the cytosol. 8-methyl-3-oxo-nonanoyl-ACP:NADP+ oxidoreductase (EC 1.1.1.0), encoded by peg.2588.
- 8-methyl-3-hydroxy-nonanoyl-ACP <-> H2O + 8-methyl-trans-non-2-enoyl-ACP in the cytosol. 8-methyl-3-hydroxy-nonanoyl-ACP hydro-lyase (EC 4.2.1.0), encoded by peg.2080.
- NADH + H+ + 8-methyl-trans-non-2-enoyl-ACP -> NAD + 8-methyl-nonanoyl-ACP in the cytosol. 8-methyl-trans-non-2-enoyl-ACP:NAD+ oxidoreductase (A-specific) (EC 1.3.1.0), encoded by (peg.2405) or (peg.435).
- H+ + Malonyl-acyl-carrierprotein- + 8-methyl-nonanoyl-ACP -> CO2 + ACP + 10-methyl-3-oxo-undecanoyl-ACP in the cytosol. 8-methyl-nonanoyl-ACP:malonyl-[acyl-carrier-protein] C-acyltransferase (decarboxylating) (EC 2.3.1.0), encoded by peg.2584 and peg.2884.
- NADPH + H+ + 10-methyl-3-oxo-undecanoyl-ACP <-> NADP + 10-methyl-3-hydroxy-undecanoyl-ACP in the cytosol. 10-methyl-3-oxo-undecanoyl-ACP:NADP+ oxidoreductase (EC 1.1.1.0), encoded by peg.2588.
- 10-methyl-3-hydroxy-undecanoyl-ACP <-> H2O + 10-methyl-trans-undec-2-enoyl-ACP in the cytosol. 10-methyl-3-hydroxy-undecanoyl-ACP hydro-lyase (EC 4.2.1.0), encoded by peg.2080.
- NADH + H+ + 10-methyl-trans-undec-2-enoyl-ACP -> NAD + 10-methyl-undecanoyl-ACP in the cytosol. 10-methyl-trans-undec-2-enoyl-ACP:NAD+ oxidoreductase (A-specific) (EC 1.3.1.0), encoded by (peg.2405) or (peg.435).
- H+ + Malonyl-acyl-carrierprotein- + 10-methyl-undecanoyl-ACP -> CO2 + ACP + 12-methyl-3-oxo-tridecanoyl-ACP in the cytosol. 10-methyl-undecanoyl-ACP:malonyl-[acyl-carrier-protein] C-acyltransferase (decarboxylating) (EC 2.3.1.0), encoded by peg.2584 and peg.2884.
- NADPH + H+ + 12-methyl-3-oxo-tridecanoyl-ACP <-> NADP + 12-methyl-3-hydroxy-tridecanoyl-ACP in the cytosol. 12-methyl-3-oxo-tridecanoyl-ACP:NADP+ oxidoreductase (EC 1.1.1.0), encoded by peg.2588.
- 12-methyl-3-hydroxy-tridecanoyl-ACP <-> H2O + 12-methyl-trans-tridec-2-enoyl-ACP in the cytosol. 12-methyl-3-hydroxy-tridecanoyl-ACP hydro-lyase (EC 4.2.1.0), encoded by peg.2080.
- NADH + H+ + 12-methyl-trans-tridec-2-enoyl-ACP -> NAD + 12-methyl-tridecanoyl-ACP in the cytosol. 12-methyl-trans-tridec-2-enoyl-ACP:NAD+ oxidoreductase (A-specific) (EC 1.3.1.0), encoded by (peg.2405) or (peg.435).
- H+ + Malonyl-acyl-carrierprotein- + 12-methyl-tridecanoyl-ACP -> CO2 + ACP + 14-methyl-3-oxo-pentadecanoyl-ACP in the cytosol. 12-methyl-tridecanoyl-ACP:malonyl-[acyl-carrier-protein] C-acyltransferase (decarboxylating) (EC 2.3.1.0), encoded by peg.2584 and peg.2884.
- NADPH + H+ + 14-methyl-3-oxo-pentadecanoyl-ACP <-> NADP + 14-methyl-3-hydroxy-pentadecanoyl-ACP in the cytosol. 14-methyl-3-oxo-pentadecanoyl-ACP:NADP+ oxidoreductase (EC 1.1.1.0), encoded by peg.2588.
- 14-methyl-3-hydroxy-pentadecanoyl-ACP <-> H2O + 14-methyl-trans-pentadec-2-enoyl-ACP in the cytosol. 14-methyl-3-hydroxy-pentadecanoyl-ACP hydro-lyase (EC 4.2.1.0), encoded by peg.2080.
- NADH + H+ + 14-methyl-trans-pentadec-2-enoyl-ACP -> NAD + 14-methyl-pentadecanoyl-ACP in the cytosol. 14-methyl-trans-pentadec-2-enoyl-ACP:NAD+ oxidoreductase (A-specific) (EC 1.3.1.0), encoded by (peg.2405) or (peg.435).
- Tetradecenoyl-ACP + 1-tetradec-7-enoyl-sn-glycerol 3-phosphate -> ACP + 1,2-ditetradec-7-enoyl-sn-glycerol 3-phosphate in the cytosol. 1-tetradec-7-enoyl-sn-glycerol 3-phosphate O-acyltransferase (n-C14:1) (EC 2.3.1.51), encoded by (peg.2503) or (peg.2840).
- CTP + 1,2-ditetradec-7-enoyl-sn-glycerol 3-phosphate <-> PPi + CDP-1,2-ditetradec-7-enoylglycerol in the cytosol. CDP-diacylglycerol synthetase (n-C14:1) (EC 2.7.7.41), encoded by peg.2074.
- L-Serine + CDP-1,2-ditetradec-7-enoylglycerol -> CMP + H+ + phosphatidylserine ditetradec-7-enoyl in the cytosol. Phosphatidylserine syntase (n-C14:1) (EC 2.7.8.8), encoded by peg.95.
- 2 H+ + phosphatidylserine ditetradec-7-enoyl <-> CO2 + phosphatidylethanolamine ditetradec-7-enoyl in the cytosol. Phosphatidylserine decarboxylase (n-C14:1) (EC 4.1.1.65), encoded by peg.94.
- FADH2 + Ubiquinone-8 -> FAD + Ubiquinol-8 in the cytosol. succinate dehyrdogenase, encoded by (peg.1242) or (peg.1243 and peg.1244) or (peg.1243 and peg.1244 and peg.1245).
- Phosphate [extracellular] + 3 Na+ [extracellular] <-> Phosphate [cytosol] + 3 Na+ [cytosol]. PIt8 (EC 2.A.58.-.-), encoded by peg.1052.
- H2O + H+ + L-2-Lysophosphatidylethanolamine -> Glycerophosphoethanolamine + ocdca in the cytosol. Lysophospholipase L1 (2-acylglycerophosphoethanolamine, n-C18:0) (periplasm) (EC 3.1.1.5), encoded by peg.1824.
- (S)-Hydroxyhexanoyl-CoA <-> H2O + (2E)-Hexenoyl-CoA in the cytosol. (S)-Hydroxyhexanoyl-CoA hydro-lyase (EC 4.2.1.17), encoded by (peg.2288) or (peg.400) or (peg.676) or (peg.681) or (peg.966).
- NAD + NADPH <-> NADH + NADP in the cytosol. NADPH:NAD+ oxidoreductase (B-specific) (EC 1.6.1.1), encoded by (peg.3471 and peg.3472) or (peg.3915).
- ATP + CoA + H+ + fa11 -> PPi + AMP + fa11coa in the cytosol. FACOAL170(ISO) (EC 6.2.1.3), encoded by (peg.1859) or (peg.2930) or (peg.380).
- NH3 [extracellular] <-> NH3 [cytosol]. Ammonia transport via diffusion, encoded by (peg.1988) or (peg.2359) or (peg.4171).
- H2O + Heme + Farnesyldiphosphate <-> PPi + hemeO in the cytosol. Heme O synthase (EC 2.5.1.-), encoded by peg.3895.
- ATP + CoA + Propionate <-> ADP + Phosphate + Propionyl-CoA in the cytosol. Propanoate:CoA ligase (ADP-forming) (EC 6.2.1.13), encoded by (peg.2219) or (peg.3000) or (peg.3443).
- H2O [cytosol] + ATP [cytosol] + met-L-ala-L [extracellular] -> ADP [cytosol] + Phosphate [cytosol] + H+ [cytosol] + met-L-ala-L [cytosol]. Dipeptide transport via ABC system (met-ala) (EC 3.A.1.5.-), encoded by (peg.1954 and peg.1955) or (peg.3985).
- H2O + H+ + met-L-ala-L <-> L-Alanine + L-Methionine in the cytosol. aminopeptidase, encoded by (peg.2842) or (peg.3601) or (peg.4165) or (peg.4210).
- H2O + ala-L-Thr-L <-> L-Alanine + L-Threonine in the cytosol. aminopeptidase (EC 3.4.11.2), encoded by (peg.2842) or (peg.3601) or (peg.4165) or (peg.4210).
- H2O + Ala-Leu <-> L-Alanine + L-Leucine in the cytosol. aminopeptidase (EC 3.4.11.2), encoded by (peg.2842) or (peg.3601) or (peg.4165) or (peg.4210).
- 0.4928 L-Glutamate + 0.7723 Glycine + 0.5051 L-Alanine + 0.6114 L-Lysine + 0.2801 L-Aspartate + 0.3653 L-Arginine + 0.4928 L-Glutamine + 0.4091 L-Serine + 0.2145 L-Methionine + 0.1028 L-Tryptophan + 0.3329 L-Phenylalanine + 0.2097 L-Tyrosine + 0.1073 L-Cysteine + 0.6555 L-Leucine + 0.1546 L-Histidine + 0.3041 L-Proline + 0.2801 L-Asparagine + 0.5807 L-Valine + 0.3526 L-Threonine + 0.5107 L-Isoleucine <-> Protein in the cytosol. Protein synthesis (B. subtilis), encoded by peg.1018 and peg.1072 and peg.1276 and peg.1346 and peg.1394 and peg.1540 and peg.1694 and peg.1766 and peg.1769 and peg.1813 and peg.2099 and peg.2100 and peg.2395 and peg.2419 and peg.2500 and peg.2513 and peg.2514 and peg.2553 and peg.2594 and peg.2595 and peg.2596 and peg.2637 and peg.2874 and peg.2882 and peg.2893 and peg.3031 and peg.3034 and peg.3035 and peg.3486 and peg.3554 and peg.3589 and peg.3607 and peg.3671 and peg.3684 and peg.3687 and peg.3688 and peg.3721 and peg.3755 and peg.3770 and peg.3771 and peg.3774 and peg.3775 and peg.3802 and peg.3805 and peg.3842 and peg.3910 and peg.3911 and peg.3912 and peg.3913 and peg.3927 and peg.4043 and peg.4047 and peg.4048 and peg.573 and peg.897 and peg.898 and peg.899 and peg.900 and peg.901 and peg.905 and peg.906 and peg.907 and peg.908 and peg.909 and peg.910 and peg.911 and peg.912 and peg.914 and peg.915 and peg.916 and peg.918 and peg.922 and peg.923 and peg.925 and peg.967.
- H2O + Ala-His <-> L-Alanine + L-Histidine in the cytosol. aminopeptidase (EC 3.4.11.2), encoded by (peg.2842) or (peg.3601) or (peg.4165) or (peg.4210).
- H2O + Ala-Gln <-> L-Alanine + L-Glutamine in the cytosol. aminopeptidase (EC 3.4.11.2), encoded by (peg.2842) or (peg.3601) or (peg.4165) or (peg.4210).
- H2O + L-alanylglycine <-> Glycine + L-Alanine in the cytosol. aminopeptidase (EC 3.4.13.18), encoded by (peg.2842) or (peg.3601) or (peg.4165) or (peg.4210).
- H2O + Gly-Tyr <-> Glycine + L-Tyrosine in the cytosol. Gly-Try aminopeptidase (EC 3.4.11.2), encoded by (peg.2842) or (peg.3601) or (peg.4165) or (peg.4210).
- H2O + Gly-Phe <-> Glycine + L-Phenylalanine in the cytosol. Gly-Phe aminopeptidase (EC 3.4.11.2), encoded by (peg.2842) or (peg.3601) or (peg.4165) or (peg.4210).
- H2O + gly-asp-L <-> Glycine + L-Aspartate in the cytosol. aminopeptidase (EC 3.4.11.2), encoded by (peg.2842) or (peg.3601) or (peg.4165) or (peg.4210).
- H2O + NAD + Aminoacetaldehyde <-> NADH + Glycine + 2 H+ in the cytosol. aldehyde dehydrogenase (aminoacetaldehyde, NAD), encoded by (peg.153) or (peg.272) or (peg.3077) or (peg.3357) or (peg.362).
- H2O + Gly-Leu <-> Glycine + L-Leucine in the cytosol. Gly-Leu aminopeptidase (EC 3.4.11.2), encoded by (peg.2842) or (peg.3601) or (peg.4165) or (peg.4210).
- H2O + Gly-Met <-> Glycine + L-Methionine in the cytosol. aminopeptidase (EC 3.4.11.2), encoded by (peg.2842) or (peg.3601) or (peg.4165) or (peg.4210).
- H2O + Gly-Cys <-> Glycine + L-Cysteine in the cytosol. Gly-Cys aminopeptidase (EC 3.4.11.2), encoded by (peg.2842) or (peg.3601) or (peg.4165) or (peg.4210).
- H2O + gly-glu-L <-> L-Glutamate + Glycine in the cytosol. aminopeptidase, encoded by (peg.2842) or (peg.3601) or (peg.4165) or (peg.4210).
- L-Glutamate [extracellular] + Na+ [extracellular] <-> L-Glutamate [cytosol] + Na+ [cytosol]. GLUt4i, encoded by peg.1768.
- L-Glutamate + H+ + L-3-Cyanoalanine -> H2O + CO2 + gamma-Glutamyl-3-aminopropiononitrile in the cytosol. (5-Glutamyl)-peptide:amino-acid 5-glutamyltransferase (EC 2.3.2.2), encoded by (peg.1310) or (peg.3305) or (peg.798).
- 2-Oxoglutarate + GABA <-> L-Glutamate + 4-Oxobutanoate in the cytosol. 4-Aminobutanoate:2-oxoglutarate aminotransferase (EC 2.6.1.19), encoded by (peg.1555) or (peg.227).
- H2O + GSH <-> L-Glutamate + Cys-Gly in the cytosol. glutathione hydralase (periplasmic) (EC 2.3.2.2), encoded by (peg.1310) or (peg.3305) or (peg.798).
- L-Glutamate + L-3-Cyanoalanine <-> H2O + gamma-Glutamyl-beta-cyanoalanine in the cytosol. (5-Glutamyl)-peptide:amino-acid 5-glutamyltransferase (EC 2.3.2.2), encoded by (peg.1310) or (peg.3305) or (peg.798).
- H2O + ala-L-glu-L <-> L-Glutamate + L-Alanine in the cytosol. aminopeptidase, encoded by (peg.2842) or (peg.3601) or (peg.4165) or (peg.4210).
- 2-Oxoglutarate + 4-Hydroxy-L-glutamate <-> L-Glutamate + 4-Hydroxy-2-oxoglutarate in the cytosol. 4-Hydroxy-L-glutamate:2-oxoglutarate aminotransferase (EC 2.6.1.23), encoded by (peg.1677) or (peg.3650).
- ATP + L-Glutamate + 10-Formyltetrahydrofolate -> ADP + Phosphate + H+ + 10-Formyl-THF-L-glutamate in the cytosol. 10-Formyltetrahydrofolate:L-glutamate ligase (ADP-forming) (EC 6.3.2.12), encoded by peg.3905.
- H2O + ala-L-asp-L <-> L-Alanine + L-Aspartate in the cytosol. aminopeptidase (EC 3.4.11.2), encoded by (peg.2842) or (peg.3601) or (peg.4165) or (peg.4210).
- ATP + L-Alanine + UDP-MurNAc -> ADP + Phosphate + H+ + UDP-N-acetylmuramoyl-L-alanine in the cytosol. UDP-N-acetylmuramate:L-alanine ligase (ADP-forming) (EC 6.3.2.8), encoded by peg.1611.
- ATP + D-Glutamate + UDP-N-acetylmuramoyl-L-alanine -> ADP + Phosphate + H+ + UDP-N-acetylmuramoyl-L-alanyl-D-glutamate in the cytosol. UDP-N-acetylmuramoyl-L-alanine:D-glutamate ligase(ADP-forming) (EC 6.3.2.9), encoded by peg.1602.
- L-Aspartate + Carbamoylphosphate -> Phosphate + 2 H+ + N-Carbamoyl-L-aspartate in the cytosol. Carbamoyl-phosphate:L-aspartate carbamoyltransferase (EC 2.1.3.2), encoded by peg.1147.
- H2O + S-Dihydroorotate <-> H+ + N-Carbamoyl-L-aspartate in the cytosol. (S)-Dihydroorotate amidohydrolase (EC 3.5.2.3), encoded by (peg.1144) or (peg.3121).
- H2O + O2 + L-Aspartate -> NH3 + H2O2 + Oxaloacetate in the cytosol. L-Aspartic acid:oxygen oxidoreductase (deaminating) (EC 1.4.3.2), encoded by peg.3676.
- H2O + Cys-Gly <-> Glycine + L-Cysteine in the cytosol. membrane alanyl aminopeptidase (EC 3.4.11.2), encoded by (peg.2842) or (peg.3601) or (peg.4165) or (peg.4210).
- H2O + Gly-Gln <-> Glycine + L-Glutamine in the cytosol. aminopeptidase (EC 3.4.13.18), encoded by (peg.2842) or (peg.3601) or (peg.4165) or (peg.4210).
- H2O + gly-asn-L <-> Glycine + L-Asparagine in the cytosol. aminopeptidase (EC 3.4.11.2), encoded by (peg.2842) or (peg.3601) or (peg.4165) or (peg.4210).
- H2O + O2 + Glycine -> NH3 + H2O2 + Glyoxalate in the cytosol. Aminoacetic acid:oxygen oxidoreductase (deaminating) (EC 1.4.3.3), encoded by peg.479.
- H2O + 2 ATP + L-Glutamine + H2CO3 -> 2 ADP + Phosphate + L-Glutamate + H+ + Carbamoylphosphate in the cytosol. Carbon-dioxide:L-glutamine amido-ligase (ADP-forming, (EC 6.3.5.5), encoded by peg.1343 and peg.1788.
- L-Glutamine + Glyceraldehyde3-phosphate + D-Ribulose5-phosphate -> 3 H2O + Phosphate + Pyridoxal phosphate + L-Glutamate + 2 H+ in the cytosol. rxn05144, encoded by GAP FILLING.
- ATP + L-Tyrosine + L-Cysteine + 1-deoxy-D-xylulose5-phosphate -> H2O + CO2 + PPi + AMP + L-Alanine + 4-Methyl-5--2-phosphoethyl-thiazole + 4-Hydroxy-benzylalcohol in the cytosol. thiazole phosphate synthesis, encoded by (peg.2535 and peg.480 and peg.481) or (peg.3551 and peg.480 and peg.481).
- H2O + L-Methionine + trdox <-> L-Methionine S-oxide + trdrd in the cytosol. L-methionine:oxidized-thioredoxin S-oxidoreductase (EC 1.8.4.13), encoded by peg.4188.
- H2O2 + trdrd -> 2 H2O + trdox in the cytosol. hydrogen peroxide reductase (thioredoxin) (EC 1.11.1.-), encoded by peg.3960.
- CDP + trdrd -> H2O + dCDP + trdox in the cytosol. 2'-Deoxycytidine diphosphate:oxidized-thioredoxin 2'-oxidoreductase (EC 1.17.4.1), encoded by GAP FILLING.
- H2O [cytosol] + ATP [cytosol] + gly-asp-L [extracellular] -> ADP [cytosol] + Phosphate [cytosol] + H+ [cytosol] + gly-asp-L [cytosol]. Dipeptide transport via ABC system (gly-asp) (EC 3.6.3.23), encoded by (peg.1954 and peg.1955) or (peg.3985).
- H2O + Phosphatidylglycerophosphate dihexadec-9-enoyl -> Phosphate + H+ + Phosphatidylglycerol dihexadec-9-enoyl in the cytosol. phosphatidylglycerol phosphate phosphatase (n-C16:1) (EC 3.1.3.27), encoded by peg.2357.
- H2O [cytosol] + ATP [cytosol] + Hg2+ [cytosol] -> ADP [cytosol] + Phosphate [cytosol] + H+ [cytosol] + Hg2+ [extracellular]. Mercury (Hg+2) ABC transporter, encoded by (peg.260) or (peg.697).
- H2O [cytosol] + ATP [cytosol] + L-Valine [extracellular] -> ADP [cytosol] + Phosphate [cytosol] + H+ [cytosol] + L-Valine [cytosol]. L-Valine-ABC transport (EC 3.6.3.22), encoded by peg.2463.
- H2O + O2 + Sarcosine -> H2O2 + Glycine + Formaldehyde in the cytosol. Sarcosine:oxygen oxidoreductase (demethylating) (EC 1.5.3.1), encoded by peg.2660.
- H2O [cytosol] + ATP [cytosol] + Ala-Leu [extracellular] -> ADP [cytosol] + Phosphate [cytosol] + H+ [cytosol] + Ala-Leu [cytosol]. Dipeptide transport via ABC system (ala-leu) (EC 3.6.3.23, 3.A.1.5.-), encoded by (peg.1954 and peg.1955) or (peg.3985).
- Sulfate [extracellular] + H+ [extracellular] <-> Sulfate [cytosol] + H+ [cytosol]. sulfate transport in via proton symport (EC 2.A.53.-.-), encoded by peg.2480 and peg.3879.
- H2O [cytosol] + ATP [cytosol] + Thyminose [extracellular] -> ADP [cytosol] + Phosphate [cytosol] + H+ [cytosol] + Thyminose [cytosol]. Deoxyribose transport via ABC system (EC 3.6.3.17), encoded by peg.210 and peg.211.
- NADH + 2 H+ + 2 NO <-> H2O + NAD + Nitrous oxide in the cytosol. Nitrous-oxide:(acceptor) oxidoreductase (NO-forming) (EC 1.7.99.7), encoded by (peg.170) or (peg.81).
- NADH + Nitrous oxide -> H2O + NAD + N2 in the cytosol. Nitrogen:(NAD) oxidoreductase (N2O-forming) (EC 1.7.99.6), encoded by peg.299.
- H2O + Phosphatidylglycerophosphate ditetradecanoyl -> Phosphate + H+ + Phosphatidylglycerol ditetradecanoyl in the cytosol. phosphatidylglycerol phosphate phosphatase (n-C14:0) (EC 3.1.3.27), encoded by peg.2357.
- H2O [cytosol] + ATP [cytosol] + BET [extracellular] -> ADP [cytosol] + Phosphate [cytosol] + H+ [cytosol] + BET [cytosol]. Betaine-ABC transport (EC 3.A.1.12.-), encoded by (peg.1550 and peg.1551 and peg.1552) or (peg.185) or (peg.1958 and peg.1959 and peg.1960) or (peg.2832).
- ATP + GTP <-> AMP + Guanosine 5'-triphosphate,3'-diphosphate in the cytosol. ATP:GTP 3'-pyrophosphotransferase (EC 2.7.6.5), encoded by peg.3576.
- Mg [extracellular] -> Mg [cytosol]. magnesium transport in/out via permease (no H+) (EC 1.A.35.-.-), encoded by peg.3021.
- NADPH + H+ + ALCTT <-> NADP + 2,3-Dihydroxy-isovalerate in the cytosol. 2,3-Dihydroxy-3-methylbutanoate:NADP+ oxidoreductase (isomerizing) (EC 1.1.1.86), encoded by peg.1777.
- H2O [cytosol] + ATP [cytosol] + Gly-Cys [extracellular] -> ADP [cytosol] + Phosphate [cytosol] + Gly-Cys [cytosol]. Gly-Cys ABC transporters (EC 3.A.1.5.-), encoded by (peg.1954 and peg.1955) or (peg.3985).
- NADH [cytosol] + NADP [cytosol] + 2 H+ [extracellular] <-> NAD [cytosol] + NADPH [cytosol] + 2 H+ [cytosol]. NAD(P) transhydrogenase (EC 1.6.1.1), encoded by (peg.3471 and peg.3472) or (peg.3915).
- H2O [cytosol] + ATP [cytosol] + L-Leucine [extracellular] -> ADP [cytosol] + Phosphate [cytosol] + H+ [cytosol] + L-Leucine [cytosol]. L-Leucine-ABC transport (EC 3.6.3.22), encoded by peg.2463.
- H2O + NAD + HYXN <-> NADH + H+ + XAN in the cytosol. Xanthine:NAD+ oxidoreductase (EC 1.17.1.4), encoded by (peg.3823) or (peg.408 and peg.409 and peg.410) or (peg.559 and peg.560).
- H2O + NAD + XAN <-> NADH + H+ + Urate in the cytosol. xanthine:NAD+ oxidoreductase (EC 1.17.1.4), encoded by (peg.3823) or (peg.559 and peg.560).
- H2O + O2 + Urate <-> H2O2 + 5-Hydroxyisourate in the cytosol. Urate:oxygen oxidoreductase (EC 1.7.3.3), encoded by peg.804.
- H2O + 5-Hydroxyisourate -> CO2 + (R)-Allantoin in the cytosol. rxn04132, spontaneous (no gene).
- H2O + 5-Hydroxyisourate -> CO2 + (S)(+)-Allantoin_C4H6N4O3 in the cytosol. rxn04133, spontaneous (no gene).
- H2O + O2 + XAN -> H2O2 + Urate in the cytosol. Xanthine:oxygen oxidoreductase (EC 1.17.3.2), encoded by peg.560.
- ATP + NH3 + Undecaprenyl-diphospho-N-acetylmuramoyl-(N-acetylglucosamine)-L-alanyl-D-glutamyl-L-lysyl-D-alanyl-D-alanine -> ADP + Phosphate + H+ + Undecaprenyl-diphospho-N-acetylmuramoyl-(N-acetylglucosamine)-L-alanyl-D-glutaminyl-L-lysyl-D-alanyl-D-alanine in the cytosol. Undecaprenyl-diphospho-N-acetylmuramoyl-(N-acetylglucosamine)- (EC 6.3.1.2), encoded by (peg.1983) or (peg.2607).
- NADH + O2 + 2 H+ + 1-Hydroxy-2-naphthoate -> H2O + NAD + CO2 + 1,2-Naphthalenediol in the cytosol. rxn03906 (EC 1.14.13.1), encoded by peg.3526.
- H2O + 2',3'-Cyclic GMP -> Gp in the cytosol. 2',3'-Cyclic GMP 3'-nucleotidohydrolase (EC 3.1.4.16), encoded by peg.3991.
- H2O [cytosol] + ATP [cytosol] + L-alanylglycine [extracellular] -> ADP [cytosol] + Phosphate [cytosol] + H+ [cytosol] + L-alanylglycine [cytosol]. Dipeptide transport via ABC system (ala-gly) (EC 3.6.3.23, 3.A.1.5.-), encoded by (peg.1954 and peg.1955) or (peg.3985).
- ATP + CoA + PACT -> PPi + AMP + Phenylacetyl-CoA in the cytosol. Phenylacetate:CoA ligase (EC 6.2.1.30), encoded by peg.646.
- S-Adenosyl-L-methionine + S + Dethiobiotin -> L-Methionine + H+ + BIOT + 5'-Deoxyadenosine in the cytosol. Biotin synthase (EC 2.8.1.6), encoded by peg.3203.
- ATP + H2CO3 + AIR -> ADP + Phosphate + H+ + 5'-Phosphoribosyl-4-carboxy-5-aminoimidazole in the cytosol. NCAIR synthetase and NCAIR mutase, encoded by peg.849 and peg.850.
- ADP [cytosol] + Phosphate [cytosol] + 4 H+ [extracellular] <-> H2O [cytosol] + ATP [cytosol] + 3 H+ [cytosol]. ATP synthase (four protons for one ATP) (EC 3.6.3.14), encoded by peg.3532 and peg.3533 and peg.3534 and peg.3535 and peg.3536 and peg.3653 and peg.3655 and peg.3656 and peg.3657.
- H2O + Phosphatidylglycerophosphate dihexadecanoyl -> Phosphate + H+ + Phosphatidylglycerol dihexadecanoyl in the cytosol. phosphatidylglycerol phosphate phosphatase (n-C16:0) (EC 3.1.3.27), encoded by peg.2357.
- L-Lysine + H+ -> CO2 + Cadaverine in the cytosol. L-Lysine carboxy-lyase (EC 4.1.1.18), encoded by peg.1248.
- H2O + NG,NG-Dimethyl-L-arginine -> Citrulline + (CH3)2NH in the cytosol. NG,NG-Dimethyl-L-arginine dimethylamidohydrolase (EC 3.5.3.18), encoded by peg.313.
- NADH + O2 + 2 H+ + 4-Hydroxymethylsalicylate -> H2O + NAD + CO2 + 4-Hydroxymethylcatechol in the cytosol. salicylate,NADH:oxygen oxidoreductase (EC 1.14.13.1), encoded by peg.3526.
- (S)-Hydroxydecanoyl-CoA <-> H2O + (2E)-Decenoyl-CoA in the cytosol. (S)-Hydroxydecanoyl-CoA hydro-lyase (EC 4.2.1.17), encoded by (peg.2288) or (peg.400) or (peg.676) or (peg.681) or (peg.966).
- H2O + 4-(Phosphonooxy)-threonine -> Phosphate + H+ + 4-Hydroxy-L-threonine in the cytosol. O-Phospho-4-hydroxy-L-threonine phospho-lyase (adding water) (EC 4.2.3.1), encoded by peg.3891.